Pathway: Biosynthesis of cofactors - Microbacterium limosum
KEGG pathway mliy01240
Organism: Microbacterium limosum (Prokaryotes > Bacteria > Actinomycetota > Microbacterium)
Genes are placed on KEGG's reference pathway by orthology. The organism may not use every step.
Class: Pathway map

## Siroheme biosynthesis, glutamyl-tRNA => siroheme (module M00846, complete in this genome)
1) L-Glutamyl-tRNA(Glu) => (S)-4-Amino-5-oxopentanoate. L-Glutamyl-tRNA(Glu) + NADPH + H+ <=> (S)-4-Amino-5-oxopentanoate + tRNA(Glu) + NADP+ (R04109, EC 1.2.1.70). Catalysed by glutamyl-tRNA reductase: RYJ27_12335.
2) (S)-4-Amino-5-oxopentanoate => 5-Aminolevulinate. 5-Aminolevulinate <=> (S)-4-Amino-5-oxopentanoate (R02272, EC 5.4.3.8). Catalysed by glutamate-1-semialdehyde 2,1-aminomutase: hemL (RYJ27_12285).
3) 5-Aminolevulinate => Porphobilinogen. 2 5-Aminolevulinate <=> Porphobilinogen + 2 H2O (R00036, EC 4.2.1.24). Catalysed by porphobilinogen synthase: hemB (RYJ27_12290).
4) Porphobilinogen => Hydroxymethylbilane. 4 Porphobilinogen + H2O <=> Hydroxymethylbilane + 4 Ammonia (R00084, EC 2.5.1.61). Catalysed by hydroxymethylbilane synthase: hemC (RYJ27_12300).
5) Hydroxymethylbilane => Uroporphyrinogen III. Hydroxymethylbilane <=> Uroporphyrinogen III + H2O (R03165, EC 4.2.1.75). Catalysed by uroporphyrinogen-III synthase: RYJ27_04880, RYJ27_12295.
6) Uroporphyrinogen III => Precorrin 2. 2 S-Adenosyl-L-methionine + Uroporphyrinogen III <=> 2 S-Adenosyl-L-homocysteine + Precorrin 2 (R03194, EC 2.1.1.107). Catalysed by uroporphyrin-III C-methyltransferase / precorrin-2 dehydrogenase / sirohydrochlorin ferrochelatase: cobA (RYJ27_04885).
7) Precorrin 2 => Sirohydrochlorin. Precorrin 2 + NAD+ <=> Sirohydrochlorin + NADH + H+ (R03947, EC 1.3.1.76). Catalysed by uroporphyrin-III C-methyltransferase / precorrin-2 dehydrogenase / sirohydrochlorin ferrochelatase: cobA.
8) Sirohydrochlorin => Siroheme. Siroheme + 2 H+ <=> Fe2+ + Sirohydrochlorin (R02864, EC 4.99.1.4). Catalysed by uroporphyrin-III C-methyltransferase / precorrin-2 dehydrogenase / sirohydrochlorin ferrochelatase: cobA.

## Pyrimidine ribonucleotide biosynthesis, UMP => UDP/UTP,CDP/CTP (module M00052, complete in this genome)
1) UMP <=> UDP. ATP + UMP <=> ADP + UDP (R00158, EC 2.7.4.22). Catalysed by uridylate kinase: pyrH (RYJ27_04965).
2) UDP <=> UTP. ATP + UDP <=> ADP + UTP (R00156, EC 2.7.4.6). Catalysed by nucleoside-diphosphate kinase: ndk (RYJ27_05285).
3) UTP => CTP. ATP + UTP + Ammonia <=> ADP + Orthophosphate + CTP (R00571, EC 6.3.4.2). Catalysed by CTP synthase: RYJ27_03970. Alternatively: ATP + UTP + L-Glutamine + H2O <=> ADP + Orthophosphate + CTP + L-Glutamate (R00573, EC 6.3.4.2). Catalysed by CTP synthase: RYJ27_03970.
4) CTP <=> CDP. ATP + CDP <=> ADP + CTP (R00570, EC 2.7.4.6). Catalysed by nucleoside-diphosphate kinase: ndk.

## NAD biosynthesis, aspartate => quinolinate => NAD (module M00115, complete in this genome)
1) L-Aspartate => Iminoaspartate. L-Aspartate + Oxygen <=> Iminoaspartate + Hydrogen peroxide (R00481, EC 1.4.3.16). Catalysed by L-aspartate oxidase: nadB (RYJ27_03425).
2) Iminoaspartate => Quinolinate. Quinolinate + 2 H2O + Orthophosphate <=> Iminoaspartate + Glycerone phosphate (R04292, EC 2.5.1.72). Catalysed by quinolinate synthase: nadA (RYJ27_03430).
3) Quinolinate => Nicotinate D-ribonucleotide. Nicotinate D-ribonucleotide + Diphosphate + CO2 <=> Quinolinate + 5-Phospho-alpha-D-ribose 1-diphosphate (R03348, EC 2.4.2.19). Catalysed by nicotinate-nucleotide pyrophosphorylase (carboxylating): nadC (RYJ27_03420).
4) Nicotinate D-ribonucleotide => Deamino-NAD+. ATP + Nicotinate D-ribonucleotide <=> Diphosphate + Deamino-NAD+ (R03005, EC 2.7.7.18). Catalysed by nicotinate-nucleotide adenylyltransferase: nadD (RYJ27_05335).
5) Deamino-NAD+ => NAD+. ATP + Deamino-NAD+ + L-Glutamine + H2O <=> AMP + Diphosphate + NAD+ + L-Glutamate (R00257, EC 6.3.5.1). Catalysed by NAD+ synthase (glutamine-hydrolysing): RYJ27_02120.

## Coenzyme A biosynthesis, pantothenate => CoA (module M00120, complete in this genome)
1) Pantothenate => D-4'-Phosphopantothenate. ATP + Pantothenate <=> ADP + D-4'-Phosphopantothenate (R03018, EC 2.7.1.33). Catalysed by type I pantothenate kinase: coaA (RYJ27_10880), coaA (RYJ27_11135).
2) D-4'-Phosphopantothenate => (R)-4'-Phosphopantothenoyl-L-cysteine. CTP + D-4'-Phosphopantothenate + L-Cysteine <=> CMP + Diphosphate + (R)-4'-Phosphopantothenoyl-L-cysteine (R04231, EC 6.3.2.5). Catalysed by phosphopantothenoylcysteine decarboxylase / phosphopantothenate---cysteine ligase: coaBC (RYJ27_11140).
3) (R)-4'-Phosphopantothenoyl-L-cysteine => Pantetheine 4'-phosphate. (R)-4'-Phosphopantothenoyl-L-cysteine <=> Pantetheine 4'-phosphate + CO2 (R03269, EC 4.1.1.36). Catalysed by phosphopantothenoylcysteine decarboxylase / phosphopantothenate---cysteine ligase: coaBC.
4) Pantetheine 4'-phosphate => Dephospho-CoA. ATP + Pantetheine 4'-phosphate <=> Diphosphate + Dephospho-CoA (R03035, EC 2.7.7.3). Catalysed by pantetheine-phosphate adenylyltransferase: coaD (RYJ27_04755).
5) Dephospho-CoA => CoA. ATP + Dephospho-CoA <=> ADP + CoA (R00130, EC 2.7.1.24). Catalysed by dephospho-CoA kinase: coaE (RYJ27_07070).

## Adenine ribonucleotide biosynthesis, IMP => ADP,ATP (module M00049, complete in this genome)
1) IMP => N6-(1,2-Dicarboxyethyl)-AMP. GTP + IMP + L-Aspartate <=> GDP + Orthophosphate + N6-(1,2-Dicarboxyethyl)-AMP (R01135, EC 6.3.4.4). Catalysed by adenylosuccinate synthase: RYJ27_00225.
2) N6-(1,2-Dicarboxyethyl)-AMP => AMP. N6-(1,2-Dicarboxyethyl)-AMP <=> Fumarate + AMP (R01083, EC 4.3.2.2). Catalysed by adenylosuccinate lyase: purB (RYJ27_13025).
3) AMP => ADP. ATP + AMP <=> 2 ADP (R00127, EC 2.7.4.3). Catalysed by adenylate kinase: RYJ27_11415.
4) ADP => ATP. ATP + NDP <=> ADP + Nucleoside triphosphate (R00331, EC 2.7.4.6). Catalysed by nucleoside-diphosphate kinase: ndk.

## Lipoic acid biosynthesis, plants and bacteria, octanoyl-ACP => dihydrolipoyl-E2/H (module M00881, complete in this genome)
1) Octanoyl-[acp] => [Lipoyl-carrier protein E2]-N6-octanoyl-L-lysine. Octanoyl-[acp] + Lipoyl-carrier protein E2 <=> [Lipoyl-carrier protein E2]-N6-octanoyl-L-lysine + Acyl-carrier protein (R12427, EC 2.3.1.181). Catalysed by lipoyl(octanoyl) transferase: lipB (RYJ27_04815).
2) [Lipoyl-carrier protein E2]-N6-octanoyl-L-lysine => Enzyme N6-(dihydrolipoyl)lysine. [Lipoyl-carrier protein E2]-N6-octanoyl-L-lysine + [Fe-S] cluster scaffold protein carrying a [4Fe-4S]2+ cluster + 2 S-Adenosyl-L-methionine + 2 Reduced [2Fe-2S] ferredoxin + 8 H+ <=> Enzyme N6-(dihydrolipoyl)lysine + [Fe-S] cluster scaffold protein + 2 Hydrogen sulfide + 4 Fe2+ + 2 L-Methionine + 2 5'-Deoxyadenosine + 2 Oxidized [2Fe-2S] ferredoxin (R12423, EC 2.8.1.8). Catalysed by lipoyl synthase: lipA (RYJ27_04810).
3) From the substrate of step 1: Octanoyl-[acp] => [Glycine cleavage system H]-N6-octanoyl-L-lysine. Octanoyl-[acp] + Glycine cleavage system H <=> [Glycine cleavage system H]-N6-octanoyl-L-lysine + Acyl-carrier protein (R12428, EC 2.3.1.181). Catalysed by lipoyl(octanoyl) transferase: lipB.
4) [Glycine cleavage system H]-N6-octanoyl-L-lysine => Dihydrolipoylprotein. [Glycine cleavage system H]-N6-octanoyl-L-lysine + [Fe-S] cluster scaffold protein carrying a [4Fe-4S]2+ cluster + 2 S-Adenosyl-L-methionine + 2 Reduced [2Fe-2S] ferredoxin + 8 H+ <=> Dihydrolipoylprotein + [Fe-S] cluster scaffold protein + 2 Hydrogen sulfide + 4 Fe2+ + 2 L-Methionine + 2 5'-Deoxyadenosine + 2 Oxidized [2Fe-2S] ferredoxin (R12424, EC 2.8.1.8). Catalysed by lipoyl synthase: lipA.

## Heme biosynthesis, plants and bacteria, glutamate => heme (module M00121, partly present)
1) L-Glutamate => L-Glutamyl-tRNA(Glu). tRNA(Glu) + L-Glutamate + ATP <=> L-Glutamyl-tRNA(Glu) + Diphosphate + AMP (R05578, EC 6.1.1.17). Catalysed by glutamyl-tRNA synthetase: gltX (RYJ27_07400).
2) L-Glutamyl-tRNA(Glu) => (S)-4-Amino-5-oxopentanoate. Reaction R04109 (RYJ27_12335), as in step 1 of module M00846.
3) (S)-4-Amino-5-oxopentanoate => 5-Aminolevulinate. Reaction R02272 (hemL), as in step 2 of module M00846.
4) 5-Aminolevulinate => Porphobilinogen. Reaction R00036 (hemB), as in step 3 of module M00846.
5) Porphobilinogen => Hydroxymethylbilane. Reaction R00084 (hemC), as in step 4 of module M00846.
6) Hydroxymethylbilane => Uroporphyrinogen III. Reaction R03165 (RYJ27_04880, RYJ27_12295), as in step 5 of module M00846.
7) Uroporphyrinogen III => Coproporphyrinogen III. Uroporphyrinogen III <=> Coproporphyrinogen III + 4 CO2 (R03197, EC 4.1.1.37). Catalysed by uroporphyrinogen decarboxylase: hemE (RYJ27_12330).
8) Coproporphyrinogen III => Protoporphyrinogen IX. Reaction R03220 or R06895. No gene is listed for this step.
9) Protoporphyrinogen IX => Protoporphyrin. Protoporphyrinogen IX + 3 Oxygen <=> Protoporphyrin + 3 Hydrogen peroxide (R03222, EC 1.3.3.4). Catalysed by protoporphyrinogen/coproporphyrinogen III oxidase: RYJ27_12325.
10) Protoporphyrin => Heme. Protoporphyrin + Fe2+ <=> Heme + 2 H+ (R00310, EC 4.98.1.1). Catalysed by protoporphyrin/coproporphyrin ferrochelatase: RYJ27_05180.

## Riboflavin biosynthesis, plants and bacteria, GTP => riboflavin/FMN/FAD (module M00125, partly present)
1) GTP => 2,5-Diamino-6-(5-phospho-D-ribosylamino)pyrimidin-4(3H)-one. GTP + 4 H2O <=> Formate + 2,5-Diamino-6-(5-phospho-D-ribosylamino)pyrimidin-4(3H)-one + 2 Orthophosphate (R00425, EC 3.5.4.25). Catalysed by 3,4-dihydroxy 2-butanone 4-phosphate synthase / GTP cyclohydrolase II: ribA (RYJ27_09175).
2) 2,5-Diamino-6-(5-phospho-D-ribosylamino)pyrimidin-4(3H)-one => 5-Amino-6-(5'-phosphoribosylamino)uracil. 2,5-Diamino-6-(5-phospho-D-ribosylamino)pyrimidin-4(3H)-one + H2O <=> 5-Amino-6-(5'-phosphoribosylamino)uracil + Ammonia (R03459, EC 3.5.4.26). Catalysed by diaminohydroxyphosphoribosylaminopyrimidine deaminase / 5-amino-6-(5-phosphoribosylamino)uracil reductase: ribD (RYJ27_09165).
3) 5-Amino-6-(5'-phosphoribosylamino)uracil => 5-Amino-6-(5'-phospho-D-ribitylamino)uracil. 5-Amino-6-(5'-phospho-D-ribitylamino)uracil + NADP+ <=> 5-Amino-6-(5'-phosphoribosylamino)uracil + NADPH + H+ (R03458, EC 1.1.1.193). Catalysed by diaminohydroxyphosphoribosylaminopyrimidine deaminase / 5-amino-6-(5-phosphoribosylamino)uracil reductase: ribD.
4) 5-Amino-6-(5'-phospho-D-ribitylamino)uracil => 5-Amino-6-(1-D-ribitylamino)uracil. Reaction R07280. No gene is listed for this step.
5) New starting compound: D-Ribulose 5-phosphate => L-3,4-Dihydroxybutan-2-one 4-phosphate. D-Ribulose 5-phosphate <=> L-3,4-Dihydroxybutan-2-one 4-phosphate + Formate (R07281, EC 4.1.99.12). Catalysed by 3,4-dihydroxy 2-butanone 4-phosphate synthase / GTP cyclohydrolase II: ribA.
6) 5-Amino-6-(1-D-ribitylamino)uracil + L-3,4-Dihydroxybutan-2-one 4-phosphate => 6,7-Dimethyl-8-(D-ribityl)lumazine. 5-Amino-6-(1-D-ribitylamino)uracil + L-3,4-Dihydroxybutan-2-one 4-phosphate <=> 6,7-Dimethyl-8-(D-ribityl)lumazine + 2 H2O + Orthophosphate (R04457, EC 2.5.1.78). Catalysed by 6,7-dimethyl-8-ribityllumazine synthase: ribH (RYJ27_09180).
7) 6,7-Dimethyl-8-(D-ribityl)lumazine => Riboflavin. 2 6,7-Dimethyl-8-(D-ribityl)lumazine <=> Riboflavin + 5-Amino-6-(1-D-ribitylamino)uracil (R00066, EC 2.5.1.9). Catalysed by riboflavin synthase: RYJ27_09170.
8) Riboflavin => FMN. ATP + Riboflavin <=> ADP + FMN (R00549, EC 2.7.1.26). Catalysed by riboflavin kinase / FMN adenylyltransferase: RYJ27_08005.
9) FMN => FAD. ATP + FMN <=> Diphosphate + FAD (R00161, EC 2.7.7.2). Catalysed by riboflavin kinase / FMN adenylyltransferase: RYJ27_08005.

## Heme biosynthesis, bacteria, glutamyl-tRNA => coproporphyrin III => heme (module M00926, partly present)
1) L-Glutamyl-tRNA(Glu) => (S)-4-Amino-5-oxopentanoate. Reaction R04109 (RYJ27_12335), as in step 1 of module M00846.
2) (S)-4-Amino-5-oxopentanoate => 5-Aminolevulinate. Reaction R02272 (hemL), as in step 2 of module M00846.
3) 5-Aminolevulinate => Porphobilinogen. Reaction R00036 (hemB), as in step 3 of module M00846.
4) Porphobilinogen => Hydroxymethylbilane. Reaction R00084 (hemC), as in step 4 of module M00846.
5) Hydroxymethylbilane => Uroporphyrinogen III. Reaction R03165 (RYJ27_04880, RYJ27_12295), as in step 5 of module M00846.
6) Uroporphyrinogen III => Coproporphyrinogen III. Reaction R03197 (hemE), as in step 7 of module M00121.
7) Coproporphyrinogen III => Coproporphyrin III. Coproporphyrinogen III + 3 Oxygen <=> Coproporphyrin III + 3 Hydrogen peroxide (R04178, EC 1.3.3.15). Catalysed by protoporphyrinogen/coproporphyrinogen III oxidase: RYJ27_12325.
8) Coproporphyrin III => Fe-coproporphyrin III. Fe-coproporphyrin III + 2 H+ <=> Coproporphyrin III + Fe2+ (R11329, EC 4.99.1.9). Catalysed by protoporphyrin/coproporphyrin ferrochelatase: RYJ27_05180.
9) Fe-coproporphyrin III => Heme. Reaction R11522. No gene is listed for this step.

## De novo pyrimidine biosynthesis, glutamine (+ PRPP) => UMP (module M00051, partly present)
1) L-Glutamine => Carbamoyl phosphate. 2 ATP + L-Glutamine + HCO3- + H2O <=> 2 ADP + Orthophosphate + L-Glutamate + Carbamoyl phosphate (R00575, EC 6.3.5.5). Catalysed by carbamoyl-phosphate synthase large subunit: carB (RYJ27_06490); carbamoyl-phosphate synthase small subunit: carA (RYJ27_06485).
2) Carbamoyl phosphate => N-Carbamoyl-L-aspartate. Carbamoyl phosphate + L-Aspartate <=> Orthophosphate + N-Carbamoyl-L-aspartate (R01397, EC 2.1.3.2). Catalysed by aspartate carbamoyltransferase catalytic subunit: RYJ27_06470.
3) N-Carbamoyl-L-aspartate => (S)-Dihydroorotate. (S)-Dihydroorotate + H2O <=> N-Carbamoyl-L-aspartate (R01993, EC 3.5.2.3). Catalysed by dihydroorotase: RYJ27_06475.
4) (S)-Dihydroorotate => Orotate. (S)-Dihydroorotate + Quinone <=> Orotate + Hydroquinone (R01868, EC 1.3.5.2). Catalysed by dihydroorotate dehydrogenase: RYJ27_04535.
5) Orotate + 5-Phospho-alpha-D-ribose 1-diphosphate => Orotidine 5'-phosphate. Orotidine 5'-phosphate + Diphosphate <=> Orotate + 5-Phospho-alpha-D-ribose 1-diphosphate (R01870, EC 2.4.2.10). Catalysed by orotate phosphoribosyltransferase: pyrE (RYJ27_12635).
6) Orotidine 5'-phosphate => UMP. Orotidine 5'-phosphate <=> UMP + CO2 (R00965, EC 4.1.1.23). Catalysed by orotidine-5'-phosphate decarboxylase: pyrF (RYJ27_06495).

## Menaquinone biosynthesis, chorismate (+ polyprenyl-PP) => menaquinol (module M00116, partly present)
1) Chorismate <=> Isochorismate. Reaction R01717. No gene is listed for this step.
2) Isochorismate => 2-Succinyl-5-enolpyruvyl-6-hydroxy-3-cyclohexene-1-carboxylate. Isochorismate + 2-Oxoglutarate <=> 2-Succinyl-5-enolpyruvyl-6-hydroxy-3-cyclohexene-1-carboxylate + CO2 (R08165, EC 2.2.1.9). Catalysed by 2-succinyl-5-enolpyruvyl-6-hydroxy-3-cyclohexene-1-carboxylate synthase: menD (RYJ27_02460).
3) 2-Succinyl-5-enolpyruvyl-6-hydroxy-3-cyclohexene-1-carboxylate => (1R,6R)-6-Hydroxy-2-succinylcyclohexa-2,4-diene-1-carboxylate. Reaction R08166. No gene is listed for this step.
4) (1R,6R)-6-Hydroxy-2-succinylcyclohexa-2,4-diene-1-carboxylate => 2-Succinylbenzoate. 2-Succinylbenzoate + H2O <=> (1R,6R)-6-Hydroxy-2-succinylcyclohexa-2,4-diene-1-carboxylate (R04031, EC 4.2.1.113). Catalysed by o-succinylbenzoate synthase: RYJ27_02420.
5) 2-Succinylbenzoate => 2-Succinylbenzoyl-CoA. ATP + 2-Succinylbenzoate + CoA <=> AMP + Diphosphate + 2-Succinylbenzoyl-CoA (R04030, EC 6.2.1.26). Catalysed by o-succinylbenzoate---CoA ligase: RYJ27_02435.
6) 2-Succinylbenzoyl-CoA => 1,4-Dihydroxy-2-naphthoyl-CoA. 2-Succinylbenzoyl-CoA <=> 1,4-Dihydroxy-2-naphthoyl-CoA + H2O (R07263, EC 4.1.3.36). Catalysed by naphthoate synthase: RYJ27_02430.
7) 1,4-Dihydroxy-2-naphthoyl-CoA => 1,4-Dihydroxy-2-naphthoate. Reaction R07262. No gene is listed for this step.
8) 1,4-Dihydroxy-2-naphthoate + all-trans-Polyprenyl diphosphate => Demethylmenaquinol. all-trans-Polyprenyl diphosphate + 1,4-Dihydroxy-2-naphthoate <=> Demethylmenaquinol + Diphosphate + CO2 (R10757, EC 2.5.1.74). Catalysed by 1,4-dihydroxy-2-naphthoate polyprenyltransferase: RYJ27_02445.
9) Demethylmenaquinol => Menaquinol. Demethylmenaquinol + S-Adenosyl-L-methionine <=> Menaquinol + S-Adenosyl-L-homocysteine (R09736, EC 2.1.1.163). Catalysed by demethylmenaquinone methyltransferase / 2-methoxy-6-polyprenyl-1,4-benzoquinol methylase: RYJ27_02480.

## Thiamine biosynthesis, prokaryotes, AIR (+ DXP/glycine) => TMP/TPP (module M00895, partly present)
1) Sulfur-carrier protein => Adenylyl-[sulfur-carrier protein]. Reaction R07459. No gene is listed for this step.
2) Adenylyl-[sulfur-carrier protein] => Thiocarboxy-[sulfur-carrier protein]. Reaction R07461. No gene is listed for this step.
3) New starting compound: Glycine => Iminoglycine. Glycine + Oxygen <=> Iminoglycine + Hydrogen peroxide (R07463, EC 1.4.3.19). Catalysed by glycine oxidase: thiO (RYJ27_07380).
4) 1-Deoxy-D-xylulose 5-phosphate + Iminoglycine + Thiocarboxy-[sulfur-carrier protein] => 2-[(2R,5Z)-2-Carboxy-4-methylthiazol-5(2H)-ylidene]ethyl phosphate. 1-Deoxy-D-xylulose 5-phosphate + Iminoglycine + Thiocarboxy-[sulfur-carrier protein] <=> 2-[(2R,5Z)-2-Carboxy-4-methylthiazol-5(2H)-ylidene]ethyl phosphate + Sulfur-carrier protein + 2 H2O (R10247, EC 2.8.1.10). Catalysed by thiazole synthase: RYJ27_07370.
5) 2-[(2R,5Z)-2-Carboxy-4-methylthiazol-5(2H)-ylidene]ethyl phosphate => 2-(2-Carboxy-4-methylthiazol-5-yl)ethyl phosphate. Reaction R09977. No gene is listed for this step.
6) New starting compound: Aminoimidazole ribotide => 4-Amino-2-methyl-5-(phosphooxymethyl)pyrimidine. Aminoimidazole ribotide + S-Adenosyl-L-methionine <=> 4-Amino-2-methyl-5-(phosphooxymethyl)pyrimidine + 5'-Deoxyadenosine + L-Methionine + Formate + CO (R03472, EC 4.1.99.17). Catalysed by phosphomethylpyrimidine synthase: thiC (RYJ27_07355).
7) 4-Amino-2-methyl-5-(phosphooxymethyl)pyrimidine => 4-Amino-5-hydroxymethyl-2-methylpyrimidine diphosphate. ATP + 4-Amino-2-methyl-5-(phosphooxymethyl)pyrimidine <=> ADP + 4-Amino-5-hydroxymethyl-2-methylpyrimidine diphosphate (R04509, EC 2.7.4.7). Catalysed by hydroxymethylpyrimidine kinase / phosphomethylpyrimidine kinase / thiamine-phosphate diphosphorylase: RYJ27_01620.
8) 4-Amino-5-hydroxymethyl-2-methylpyrimidine diphosphate + 2-(2-Carboxy-4-methylthiazol-5-yl)ethyl phosphate => Thiamin monophosphate. 4-Amino-5-hydroxymethyl-2-methylpyrimidine diphosphate + 2-(2-Carboxy-4-methylthiazol-5-yl)ethyl phosphate <=> Thiamin monophosphate + Diphosphate + CO2 (R10712, EC 2.5.1.3). Catalysed by thiamine-phosphate pyrophosphorylase: thiE (RYJ27_01615); hydroxymethylpyrimidine kinase / phosphomethylpyrimidine kinase / thiamine-phosphate diphosphorylase: RYJ27_01620.
9) Thiamin monophosphate => Thiamin diphosphate. ATP + Thiamin monophosphate <=> ADP + Thiamin diphosphate (R00617, EC 2.7.4.16). Catalysed by thiamine-monophosphate kinase: thiL (RYJ27_04740).

## Pantothenate biosynthesis, valine/L-aspartate => pantothenate (module M00119, partly present)
1) L-Valine <=> 3-Methyl-2-oxobutanoic acid. L-Valine + 2-Oxoglutarate <=> 3-Methyl-2-oxobutanoic acid + L-Glutamate (R01214, EC 2.6.1.42). Catalysed by branched-chain amino acid aminotransferase: RYJ27_07415.
2) 3-Methyl-2-oxobutanoic acid => 2-Dehydropantoate. 5,10-Methylenetetrahydrofolate + 3-Methyl-2-oxobutanoic acid + H2O <=> Tetrahydrofolate + 2-Dehydropantoate (R01226, EC 2.1.2.11). Catalysed by 3-methyl-2-oxobutanoate hydroxymethyltransferase: panB (RYJ27_11115).
3) 2-Dehydropantoate => (R)-Pantoate. Reaction R02472. No gene is listed for this step.
4) New starting compound: L-Aspartate => beta-Alanine. L-Aspartate <=> beta-Alanine + CO2 (R00489, EC 4.1.1.11). Catalysed by aspartate 1-decarboxylase: RYJ27_11120.
5) (R)-Pantoate + beta-Alanine => Pantothenate. ATP + (R)-Pantoate + beta-Alanine <=> AMP + Diphosphate + Pantothenate (R02473, EC 6.3.2.1). Catalysed by pantoate--beta-alanine ligase: panC (RYJ27_01155), panC (RYJ27_11125).

## Molybdenum cofactor biosynthesis, GTP => molybdenum cofactor (module M00880, partly present)
1) GTP => (8S)-3',8-Cyclo-7,8-dihydroguanosine 5'-triphosphate. GTP + S-Adenosyl-L-methionine + Reduced acceptor <=> (8S)-3',8-Cyclo-7,8-dihydroguanosine 5'-triphosphate + 5'-Deoxyadenosine + L-Methionine + Acceptor (R09394, EC 4.1.99.22). Catalysed by GTP 3',8-cyclase: moaA (RYJ27_03070).
2) (8S)-3',8-Cyclo-7,8-dihydroguanosine 5'-triphosphate => Precursor Z. (8S)-3',8-Cyclo-7,8-dihydroguanosine 5'-triphosphate + H2O <=> Precursor Z + Diphosphate (R11372, EC 4.6.1.17). Catalysed by cyclic pyranopterin monophosphate synthase: moaC (RYJ27_03015).
3) Precursor Z => Molybdopterin. Precursor Z + 2 Thiocarboxy-[sulfur-carrier protein] <=> Molybdopterin + 2 Sulfur-carrier protein (R09395, EC 2.8.1.12). Catalysed by molybdopterin synthase catalytic subunit: RYJ27_03000.
4) Molybdopterin => Adenylated molybdopterin. Reaction R09726. No gene is listed for this step.
5) Adenylated molybdopterin => Molybdoenzyme molybdenum cofactor. Adenylated molybdopterin + Molybdate <=> Molybdoenzyme molybdenum cofactor + AMP + H2O (R09735, EC 2.10.1.1). Catalysed by molybdopterin molybdotransferase: RYJ27_03020.

## C1-unit interconversion, prokaryotes (module M00140, partly present)
1) Tetrahydrofolate => 5,10-Methylenetetrahydrofolate. 5,10-Methylenetetrahydrofolate + Glycine + H2O <=> Tetrahydrofolate + L-Serine (R00945, EC 2.1.2.1). Catalysed by glycine hydroxymethyltransferase: glyA (RYJ27_10575).
2) 5,10-Methylenetetrahydrofolate <=> 5,10-Methenyltetrahydrofolate. 5,10-Methylenetetrahydrofolate + NADP+ <=> 5,10-Methenyltetrahydrofolate + NADPH (R01220, EC 1.5.1.5). Catalysed by methylenetetrahydrofolate dehydrogenase (NADP+) / methenyltetrahydrofolate cyclohydrolase: RYJ27_10570.
3) 5,10-Methenyltetrahydrofolate <=> 10-Formyltetrahydrofolate. 5,10-Methenyltetrahydrofolate + H2O <=> 10-Formyltetrahydrofolate + H+ (R01655, EC 3.5.4.9). Catalysed by methylenetetrahydrofolate dehydrogenase (NADP+) / methenyltetrahydrofolate cyclohydrolase: RYJ27_10570.
4) 10-Formyltetrahydrofolate => Tetrahydrofolate. Reaction R00943. No gene is listed for this step.

## Further reactions
Malonyl-[acp] methyl ester => 3-Ketoglutaryl-[acp] methyl ester. Malonyl-[acp] methyl ester + Malonyl-[acyl-carrier protein] <=> 3-Ketoglutaryl-[acp] methyl ester + CO2 + Acyl-carrier protein (R10115, EC 2.3.1.179). Catalysed by 3-oxoacyl-[acyl-carrier-protein] synthase II: RYJ27_05860.
3-Ketoglutaryl-[acp] methyl ester => 3-Hydroxyglutaryl-[acp] methyl ester. 3-Ketoglutaryl-[acp] methyl ester + NADPH + H+ <=> 3-Hydroxyglutaryl-[acp] methyl ester + NADP+ (R10116, EC 1.1.1.100). Catalysed by 3-oxoacyl-[acyl-carrier protein] reductase: RYJ27_02190, RYJ27_06900.
Glutaryl-[acp] methyl ester => 3-Ketopimeloyl-[acp] methyl ester. Glutaryl-[acp] methyl ester + Malonyl-[acyl-carrier protein] <=> 3-Ketopimeloyl-[acp] methyl ester + CO2 + Acyl-carrier protein (R10119, EC 2.3.1.179). Catalysed by 3-oxoacyl-[acyl-carrier-protein] synthase II: RYJ27_05860.
3-Ketopimeloyl-[acp] methyl ester => 3-Hydroxypimeloyl-[acp] methyl ester. 3-Ketopimeloyl-[acp] methyl ester + NADPH + H+ <=> 3-Hydroxypimeloyl-[acp] methyl ester + NADP+ (R10120, EC 1.1.1.100). Catalysed by 3-oxoacyl-[acyl-carrier protein] reductase: RYJ27_02190, RYJ27_06900.
2-Methoxy-6-all-trans-polyprenyl-1,4-benzoquinol => 5-Methoxy-2-methyl-3-(all-trans-polyprenyl)benzene-1,4-diol. S-Adenosyl-L-methionine + 2-Methoxy-6-all-trans-polyprenyl-1,4-benzoquinol <=> S-Adenosyl-L-homocysteine + 5-Methoxy-2-methyl-3-(all-trans-polyprenyl)benzene-1,4-diol (R09737, EC 2.1.1.201). Catalysed by demethylmenaquinone methyltransferase / 2-methoxy-6-polyprenyl-1,4-benzoquinol methylase: RYJ27_02480.
D-Fructose 6-phosphate => D-Mannose 6-phosphate. D-Mannose 6-phosphate <=> D-Fructose 6-phosphate (R00772, EC 5.3.1.8). Catalysed by mannose-6-phosphate isomerase: manA (RYJ27_08740).
7,8-Dihydroneopterin => 6-(Hydroxymethyl)-7,8-dihydropterin. 7,8-Dihydroneopterin <=> Glycolaldehyde + 6-(Hydroxymethyl)-7,8-dihydropterin (R03504, EC 4.1.2.25). Catalysed by 7,8-dihydroneopterin aldolase/epimerase/oxygenase: folB (RYJ27_01125).
6-(Hydroxymethyl)-7,8-dihydropterin => Dihydropteroate. 6-(Hydroxymethyl)-7,8-dihydropterin + 4-Aminobenzoate <=> Dihydropteroate + H2O (R03066, EC 2.5.1.15). Catalysed by dihydropteroate synthase: folP (RYJ27_01120).
6-Hydroxymethyl-7,8-dihydropterin diphosphate => Dihydropteroate. 6-Hydroxymethyl-7,8-dihydropterin diphosphate + 4-Aminobenzoate <=> Diphosphate + Dihydropteroate (R03067, EC 2.5.1.15). Catalysed by dihydropteroate synthase: folP.
Dihydropteroate => Dihydrofolate. ATP + Dihydropteroate + L-Glutamate <=> ADP + Orthophosphate + Dihydrofolate (R02237, EC 6.3.2.12, 6.3.2.17). Catalysed by dihydrofolate synthase / folylpolyglutamate synthase: RYJ27_05275.
D-Glucose 1-phosphate => UDP-glucose. UTP + D-Glucose 1-phosphate <=> Diphosphate + UDP-glucose (R00289, EC 2.7.7.9). Catalysed by UTP--glucose-1-phosphate uridylyltransferase: galU (RYJ27_10015).
UDP-glucose => UDP-glucuronate. UDP-glucose + H2O + 2 NAD+ <=> UDP-glucuronate + 2 NADH + 2 H+ (R00286, EC 1.1.1.22). Catalysed by UDPglucose 6-dehydrogenase: RYJ27_01775.
2-Oxo-3-hydroxy-4-phosphobutanoate <=> O-Phospho-4-hydroxy-L-threonine. O-Phospho-4-hydroxy-L-threonine + 2-Oxoglutarate <=> 2-Oxo-3-hydroxy-4-phosphobutanoate + L-Glutamate (R05085, EC 2.6.1.52). Catalysed by phosphoserine aminotransferase: serC (RYJ27_10150).
Pyridoxine phosphate => Pyridoxal phosphate. Pyridoxine phosphate + Oxygen <=> Hydrogen peroxide + Pyridoxal phosphate (R00278, EC 1.4.3.5). Catalysed by pyridoxamine 5'-phosphate oxidase: pdxH (RYJ27_05640).
(2S)-2-Phospholactate => (2S)-Lactyl-2-diphospho-5'-guanosine. (2S)-2-Phospholactate + GTP <=> (2S)-Lactyl-2-diphospho-5'-guanosine + Diphosphate (R09397, EC 2.7.7.68). Catalysed by 2-phospho-L-lactate/phosphoenolpyruvate guanylyltransferase: cofC (RYJ27_01225).
(2S)-Lactyl-2-diphospho-5'-guanosine + 7,8-Didemethyl-8-hydroxy-5-deazariboflavin => Coenzyme F420-0. 7,8-Didemethyl-8-hydroxy-5-deazariboflavin + (2S)-Lactyl-2-diphospho-5'-guanosine <=> Coenzyme F420-0 + GMP (R09398, EC 2.7.8.28). Catalysed by LPPG:FO 2-phospho-L-lactate transferase: cofD (RYJ27_13410).
(2R)-O-Phospho-3-sulfolactate => (2R)-3-Sulfolactate. (2R)-O-Phospho-3-sulfolactate + H2O <=> (2R)-3-Sulfolactate + Orthophosphate (R05789, EC 3.1.3.71). Catalysed by 2-phosphosulfolactate phosphatase: RYJ27_11650.
3-Sulfopyruvate => Sulfoacetaldehyde. 3-Sulfopyruvate <=> Sulfoacetaldehyde + CO2 (R05774, EC 4.1.1.79). Catalysed by sulfopyruvate decarboxylase subunit alpha: RYJ27_00495.
3-Aminopropanal => beta-Alanine. 3-Aminopropanal + NAD+ + H2O <=> beta-Alanine + NADH + H+ (R00904, EC 1.2.1.3). Catalysed by aldehyde dehydrogenase (NAD+): RYJ27_00505.
D-Ribose 5-phosphate + D-Glyceraldehyde 3-phosphate + L-Glutamine => Pyridoxal phosphate. D-Ribose 5-phosphate + D-Glyceraldehyde 3-phosphate + L-Glutamine <=> Pyridoxal phosphate + L-Glutamate + 3 H2O + Orthophosphate (R10089, EC 4.3.3.6). Catalysed by pyridoxal 5'-phosphate synthase pdxS subunit: pdxS (RYJ27_06320); pyridoxal 5'-phosphate synthase pdxT subunit: pdxT (RYJ27_06325).
Chorismate => 4-Amino-4-deoxychorismate. Chorismate + L-Glutamine <=> 4-Amino-4-deoxychorismate + L-Glutamate (R01716, EC 2.6.1.85). Catalysed by para-aminobenzoate synthetase component II: RYJ27_00095; para-aminobenzoate synthetase: pabB (RYJ27_05680).
4-Amino-4-deoxychorismate => 4-Aminobenzoate. 4-Amino-4-deoxychorismate <=> 4-Aminobenzoate + Pyruvate (R05553, EC 4.1.3.38). Catalysed by 4-amino-4-deoxychorismate lyase: RYJ27_10380.
Heme => Heme O. Heme + H2O + trans,trans-Farnesyl diphosphate <=> Heme O + Diphosphate (R07411, EC 2.5.1.141). Catalysed by heme o synthase: RYJ27_06975.
Heme O => Heme A. Heme O + H2O + 2 Acceptor <=> Heme A + 2 Reduced acceptor (R07412, EC 1.17.99.9). Catalysed by heme a synthase: RYJ27_06965.
GTP => 7,8-Dihydroneopterin 3'-triphosphate. GTP + H2O <=> 7,8-Dihydroneopterin 3'-triphosphate + Formate (R00424, EC 3.5.4.16). Catalysed by GTP cyclohydrolase IA: folE (RYJ27_01115).
4-Methyl-5-(2-phosphooxyethyl)thiazole + 4-Amino-5-hydroxymethyl-2-methylpyrimidine diphosphate => Thiamin monophosphate. 4-Amino-5-hydroxymethyl-2-methylpyrimidine diphosphate + 4-Methyl-5-(2-phosphooxyethyl)thiazole <=> Diphosphate + Thiamin monophosphate (R03223, EC 2.5.1.3). Catalysed by thiamine-phosphate pyrophosphorylase: thiE; hydroxymethylpyrimidine kinase / phosphomethylpyrimidine kinase / thiamine-phosphate diphosphorylase: RYJ27_01620.
NAD+ => NADP+. ATP + NAD+ <=> ADP + NADP+ (R00104, EC 2.7.1.23). Catalysed by NAD+ kinase: RYJ27_03960.
Tetrahydrofolate <=> THF-L-glutamate. ATP + Tetrahydrofolate + L-Glutamate <=> ADP + Orthophosphate + THF-L-glutamate (R00942, EC 6.3.2.17). Catalysed by dihydrofolate synthase / folylpolyglutamate synthase: RYJ27_05275.
4-Amino-5-hydroxymethyl-2-methylpyrimidine => 4-Amino-2-methyl-5-(phosphooxymethyl)pyrimidine. ATP + 4-Amino-5-hydroxymethyl-2-methylpyrimidine <=> ADP + 4-Amino-2-methyl-5-(phosphooxymethyl)pyrimidine (R03471, EC 2.7.1.49). Catalysed by hydroxymethylpyrimidine kinase / phosphomethylpyrimidine kinase / thiamine-phosphate diphosphorylase: RYJ27_01620.
5-(2-Hydroxyethyl)-4-methylthiazole => 4-Methyl-5-(2-phosphooxyethyl)thiazole. ATP + 5-(2-Hydroxyethyl)-4-methylthiazole <=> ADP + 4-Methyl-5-(2-phosphooxyethyl)thiazole (R04448, EC 2.7.1.50). Catalysed by hydroxyethylthiazole kinase: thiM (RYJ27_01610).
Enzyme N6-(dihydrolipoyl)lysine <=> Enzyme N6-(lipoyl)lysine. Enzyme N6-(dihydrolipoyl)lysine + NAD+ <=> Enzyme N6-(lipoyl)lysine + NADH + H+ (R07618, EC 1.8.1.4). Catalysed by dihydrolipoyl dehydrogenase: lpdA (RYJ27_04330), lpdA (RYJ27_06095).
Pyridoxal <=> Pyridoxal phosphate. ATP + Pyridoxal <=> ADP + Pyridoxal phosphate (R00174, EC 2.7.1.35). Catalysed by pyridoxine kinase: pdxY (RYJ27_06310).
L-Methionine => S-Adenosyl-L-methionine. Orthophosphate + Diphosphate + S-Adenosyl-L-methionine <=> ATP + L-Methionine + H2O (R00177, EC 2.5.1.6). Catalysed by S-adenosylmethionine synthetase: metK (RYJ27_06540).
Nicotinamide => Nicotinate. Nicotinamide + H2O <=> Nicotinate + Ammonia (R01268, EC 3.5.1.19). Catalysed by nicotinamidase/pyrazinamidase: RYJ27_09320.
Nicotinate => Nicotinate D-ribonucleotide. Nicotinate D-ribonucleotide + Diphosphate + ADP + Orthophosphate <=> Nicotinate + 5-Phospho-alpha-D-ribose 1-diphosphate + ATP + H2O + H+ (R01724, EC 6.3.4.21). Catalysed by nicotinate phosphoribosyltransferase: RYJ27_07625.
Pyridoxine <=> Pyridoxine phosphate. ATP + Pyridoxine <=> ADP + Pyridoxine phosphate (R01909, EC 2.7.1.35). Catalysed by pyridoxine kinase: pdxY.
L-Cysteine => [Enzyme]-S-sulfanylcysteine. [Enzyme]-cysteine + L-Cysteine <=> [Enzyme]-S-sulfanylcysteine + L-Alanine (R07460, EC 2.8.1.7). Catalysed by cysteine desulfurase: RYJ27_03415, RYJ27_05030.
Octanoic acid => [Lipoyl-carrier protein E2]-N6-octanoyl-L-lysine. ATP + Octanoic acid + Lipoyl-carrier protein E2 <=> [Lipoyl-carrier protein E2]-N6-octanoyl-L-lysine + AMP + Diphosphate (R12429, EC 6.3.1.20). Catalysed by lipoate---protein ligase: RYJ27_01475.
THF-polyglutamate <=> THF-polyglutamate. ATP + THF-polyglutamate(n) + L-Glutamate <=> ADP + Orthophosphate + THF-polyglutamate(n+1) (R04241, EC 6.3.2.17). Catalysed by dihydrofolate synthase / folylpolyglutamate synthase: RYJ27_05275.

## Other genes on the map
folK (RYJ27_01130): 2-amino-4-hydroxy-6-hydroxymethyldihydropteridine diphosphokinase [K00950; EC 2.7.6.3]

## Modules complete in this genome
Adenine ribonucleotide biosynthesis, IMP => ADP,ATP (M00049)
Pyrimidine ribonucleotide biosynthesis, UMP => UDP/UTP,CDP/CTP (M00052)
NAD biosynthesis, aspartate => quinolinate => NAD (M00115)
Coenzyme A biosynthesis, pantothenate => CoA (M00120)
Siroheme biosynthesis, glutamyl-tRNA => siroheme (M00846)
Lipoic acid biosynthesis, plants and bacteria, octanoyl-ACP => dihydrolipoyl-E2/H (M00881)
Pyridoxal phosphate biosynthesis, R5P + glyceraldehyde-3P + glutamine => pyridoxal-P (M00916)
